One subsystem of The Consensus Genome-Scale Metabolic Model of Yeast (hongzhonglu/digital_cell_course), a genome-scale metabolic model of Saccharomyces cerevisiae S288C: 16 reactions and 20 genes.

1. pyruvate decarboxylase (aldedyde-forming), EC 4.1.1.1
   2-oxobutanoate + H+ => CO2 + propanal  (cytoplasm)
   Genes: PDC6 [YGR087C] or PDC1 [YLR044C] or PDC5 [YLR134W]
   KEGG R00636
   Note: added for FA ester pathways (PR #190)

2. aldehyde dehydrogenase (1-propanol, NAD), EC 1.1.1.-, 1.1.1.1, 1.1.1.284
   H+ + NADH + propanal => NAD + propanol  (cytoplasm)
   Genes: ADH5 [YBR145W] or SFA1 [YDL168W] or ADH1 [YOL086C]
   KEGG R00754
   Note: added for FA ester pathways (PR #190)

3. aldehyde dehydrogenase (1-propanol, NADP), EC 1.1.1.-, 1.1.1.2
   H+ + NADPH + propanal => NADP(+) + propanol  (cytoplasm)
   Genes: ADH7 [YCR105W] or YPR1 [YDR368W] or ADH6 [YMR318C]
   Note: added for FA ester pathways (PR #190)

4. aldehyde dehydrogenase, EC 1.2.1.5
   H2O + NAD + propanal <=> H+ + NADH + propionate  (cytoplasm)
   Genes: ALD2 [YMR170C] or ALD3 [YMR169C] or ALD4 [YOR374W]
   Note: added for FA ester pathways (PR #190)

5. aldehyde dehydrogenase (1-propanol, NAD), EC 1.1.1.1
   H+ + NADH + propanal => NAD + propanol  (mitochondrion)
   Genes: ADH4 [YGL256W] or ADH3 [YMR083W]
   Note: added for FA ester pathways (PR #190)

6. 2-oxo acid decarboxylase, EC 4.1.1.1
   4-methylthio-2-oxobutanoate + H+ <=> CO2 + methional  (cytoplasm)
   Genes: ARO9 [YHR137W]
   KEGG R00636
   Note: added for FA ester pathways (PR #190)

7. aldehyde dehydrogenase (methionol, NAD), EC 1.1.1.-, 1.1.1.1, 1.1.1.284
   H+ + NADH + methional => NAD + methionol  (cytoplasm)
   Genes: ADH5 [YBR145W] or SFA1 [YDL168W] or ADH1 [YOL086C]
   KEGG R00754
   Note: added for FA ester pathways (PR #190)

8. aldehyde dehydrogenase (methionol, NADP), EC 1.1.1.-, 1.1.1.2
   H+ + NADPH + methional => NADP(+) + methionol  (cytoplasm)
   Genes: ADH7 [YCR105W] or YPR1 [YDR368W] or ADH6 [YMR318C]
   Note: added for FA ester pathways (PR #190)

9. aldehyde dehydrogenase (methionol, NAD), EC 1.1.1.1
   H+ + NADH + methional => NAD + methionol  (mitochondrion)
   Genes: ADH4 [YGL256W] or ADH3 [YMR083W]
   Note: added for FA ester pathways (PR #190)

10. pyruvate decarboxylase (hydroxy-phenyl), EC 4.1.1.1
   3-(4-hydroxyphenyl)pyruvate + H+ => CO2 + (4-hydroxyphenyl)acetaldehyde  (cytoplasm)
   Genes: PDC6 [YGR087C] or PDC1 [YLR044C] or PDC5 [YLR134W]
   Note: added for FA ester pathways (PR #190)

11. aldehyde dehydrogenase (tyrosol, NAD), EC 1.1.1.-, 1.1.1.1, 1.1.1.284
   H+ + NADH + (4-hydroxyphenyl)acetaldehyde => NAD + tyrosol  (cytoplasm)
   Genes: ADH5 [YBR145W] or SFA1 [YDL168W] or ADH1 [YOL086C]
   Note: added for FA ester pathways (PR #190)

12. aldehyde dehydrogenase (tyrosol, NADP), EC 1.1.1.-, 1.1.1.2
   H+ + NADPH + (4-hydroxyphenyl)acetaldehyde => NADP(+) + tyrosol  (cytoplasm)
   Genes: ADH7 [YCR105W] or YPR1 [YDR368W] or ADH6 [YMR318C]
   Note: added for FA ester pathways (PR #190)

13. aldehyde dehydrogenase (tyrosol, NAD), EC 1.1.1.1
   H+ + NADH + (4-hydroxyphenyl)acetaldehyde => NAD + tyrosol  (mitochondrion)
   Genes: ADH4 [YGL256W] or ADH3 [YMR083W]
   Note: added for FA ester pathways (PR #190)

14. short-chain-fatty-acid-CoA ligase (propionate), EC 6.2.1.3
   ATP + CoA + propionate <=> AMP + diphosphate + propionyl-CoA  (peroxisome)
   Genes: FAA1 [YOR317W] or FAA2 [YER015W] or FAA3 [YIL009W] or FAA4 [YMR246W]
   Note: added for FA ester pathways (PR #190)

15. isobutyraldehyde dehydrogenase, c, EC 1.2.1.3
   H2O + isobutyraldehyde + NAD <=> 2 H+ + NADH + isobutyrate  (cytoplasm)
   Genes: ALD4 [YOR374W] or ALD6 [YPL061W]
   KEGG R00538
   Note: Volatile esters and polyphosphate curation (PR #337)

16. 2-methylbutanal dehydrogenase, c, EC 1.2.1.3
   2-methylbutanal + H2O + NAD <=> 2 H+ + NADH + 2-methylbutyrate  (cytoplasm)
   Genes: ALD4 [YOR374W] or ALD6 [YPL061W]
   KEGG R00538
   Note: Volatile esters and polyphosphate curation (PR #337)

Subsystem: Fatty acid ester pathway